One subsystem of Model Exported from COBRA Toolbox (emilpaulitz/PCM), a genome-scale metabolic model of an organism or community that the file does not name: 3 reactions and 13 genes.

1. R08987, EC 2.1.1.-
   S-Adenosylmethionine + N1,N5,N10-Tri(hydroxyferuloyl) spermidine -> Adenosylhomocysteine + H+, proton + N1,N5-Di(hydroxyferuloyl)-N10-sinapoyl spermidine  (chloroplast)
   Genes: lcl_OU466859.2_prot_CAH2055177.1_2855 or lcl_OU466861.1_prot_CAH2062959.1_14 or lcl_OU466861.1_prot_CAH2065538.1_1673 or lcl_OU466862.2_prot_CAH2072242.1_2370 or lcl_OU466862.2_prot_CAH2072483.1_2611
   Note: Imported from aragem model, gpr from Uniprot

2. sinapoylcholine sinapohydrolase, EC 3.1.1.49
   H2O, water + Sinapine -> Choline + Sinapate  (chloroplast)
   Genes: Potri.004G054300 or Potri.011G064100 or Potri.T102501 or Potri.005G053100 or Potri.004G054400 or Potri.T143700 or Potri.T143600 or Potri.015G089700
   Note: Evidence and GPR from Uniprot or BRENDA

3. coniferin beta-D-glucosidase, EC 3.2.1.126
   H2O, water + Coniferin -> Glucose + Coniferyl alcohol  (chloroplast)
   Note: Evidence and GPR from Uniprot or BRENDA

Subsystem: Phenylpropanoid biosynthesis